nitrate reduction VI (assimilatory) in Treponema bryantii NK4A124
Subsystem of Treponema_bryantii_NK4A124_[TrebryNK4A124_FD]-draft (thh32/MiMiC2), a genome-scale metabolic model of Treponema bryantii NK4A124. It holds 3 reactions and 1 gene.

1. L-Glutamate:ammonia ligase (ADP-forming), EC 6.3.1.2
   ATP + L-Glutamate + NH3 => H+ + ADP + Phosphate + L-Glutamine  (cytosol)
   Genes: scaffold00010_19070_20245

2. glutamine synthetase, putative, EC 6.3.1.2
   ATP + NH3 + Undecaprenyl-diphospho-N-acetylmuramoyl-(N-acetylglucosamine)-L-alanyl-D-glutamyl-L-lysyl-D-alanyl-D-alanine => H+ + ADP + Phosphate + Undecaprenyl-diphospho-N-acetylmuramoyl-(N-acetylglucosamine)-L-alanyl-D-glutaminyl-L-lysyl-D-alanyl-D-alanine  (cytosol)
   Genes: scaffold00010_19070_20245

3. glutamine synthetase, putative, EC 6.3.1.2
   ATP + NH3 + Undecaprenyl-diphospho-N-acetylmuramoyl--N-acetylglucosamine-L-ala-D-glu-meso-2-6-diaminopimeloyl-D-ala-D-ala => H+ + ADP + Phosphate + Undecaprenyl-diphospho-N-acetylmuramoyl-(N-acetylglucosamine)-L-alanyl-D-glutaminyl-meso-2,6-diaminopimeloyl-D-alanyl-D-alanine  (cytosol)
   Genes: scaffold00010_19070_20245